Organism: Saccharomyces cerevisiae S288C
Source: YMDB

Reactions of these enzymes among the pathway's metabolites
1. PA(15:1(11Z)/15:1(9Z)) + Hydrogen Ion + Cytidine triphosphate => Pyrophosphate + CDP-DG(15:1(11Z)/15:1(9Z)); enzyme: Phosphatidate cytidylyltransferase (CDS1), Phosphatidate cytidylyltransferase, mitochondrial (TAM41)
2. CDP-DG(15:1(11Z)/15:1(9Z)) + Glycerol 3-phosphate => PGP(15:1(11Z)/15:1(9Z)) + Hydrogen Ion + Cytidine monophosphate; enzyme: CDP-diacylglycerol--glycerol-3-phosphate 3-phosphatidyltransferase (PGS1)
3. PGP(15:1(11Z)/15:1(9Z)) + Water => Phosphate + PG(15:1(11Z)/15:1(9Z)); enzyme: Phosphatidylglycerophosphatase GEP4, mitochondrial (GEP4)
4. PG(15:1(11Z)/15:1(9Z)) + CDP-DG(16:0/18:1(9Z)) => Cytidine monophosphate + Hydrogen Ion + CL(15:1(11Z)/15:1(9Z)/16:0/18:1(9Z)); enzyme: Cardiolipin synthase (CRD1)
5. CL(15:1(11Z)/15:1(9Z)/16:0/18:1(9Z)) => 1-MLCL(0:0/16:0/16:0/16:0); enzyme: Cld1p (N1P9W4)
6. 2-MLCL(16:0/16:0/16:0/0:0) => CL(15:1(11Z)/15:1(9Z)/16:0/18:1(9Z)); enzyme: Taz1p (N1NWI7)

Proteins
Probable 1-acyl-sn-glycerol-3-phosphate acyltransferase (SLC1, YDL052C, P33333); Glycerol-3-phosphate O-acyltransferase 1 (GPT1, YBL011W, P32784); Glycerol-3-phosphate O-acyltransferase 2 (GPT2, YKR067W, P36148); Lysophospholipid acyltransferase (ALE1, YOR175C, Q08548); CDP-diacylglycerol--glycerol-3-phosphate 3-phosphatidyltransferase (PGS1, YCL004W, P25578); Phosphatidate cytidylyltransferase (CDS1, YBR029C, P38221); Cardiolipin synthase (CRD1, YDL142C, Q07560); Lipase 5 (TGL5, YOR081C, Q12043); Lipase 4 (TGL4, YKR089C, P36165); Phosphatidylglycerophosphatase GEP4, mitochondrial (GEP4, YHR100C, P38812); Taz1p (N1NWI7); Cld1p (N1P9W4); Mitochondrial distribution and morphology protein 35 (MDM35, YKL053C-A, O60200); Mitochondrial distribution and morphology protein 10 (MDM10, YAL010C, P18409); Maintenance of mitochondrial morphology protein 1 (MMM1, YLL006W, P41800); Mitochondrial distribution and morphology protein 34 (MDM34, YGL219C, P53083); Phosphatidate cytidylyltransferase, mitochondrial (TAM41, YGR046W, P53230); Protein UPS1, mitochondrial (UPS1, YLR193C, Q05776); Lysophosphatidic acid:oleoyl-CoA acyltransferase 1 (LOA1, YPR139C, Q06508); Mitochondrial distribution and morphology protein 12 (MDM12, YOL009C, Q92328)

Metabolites
Coenzyme A; Glycerol 3-phosphate; Pyrophosphate; LPA(16:0/0:0); Cytidine triphosphate; Palmityl-CoA; Dihydroxyacetone phosphate; Cytidine monophosphate; NADPH; NADP; hexadec-2-enoyl-CoA; palmitoyl-CoA; hydron; water; phosphate; PA(16:0/16:1(9Z)); CL(15:1(11Z)/15:1(9Z)/16:0/18:1(9Z)); 1-MLCL(0:0/16:0/16:0/16:0); 2-MLCL(16:0/16:0/16:0/0:0); CDP-DG(15:1(11Z)/15:1(9Z)); CDP-DG(16:0/18:1(9Z)); PA(15:1(11Z)/15:1(9Z)); PGP(15:1(11Z)/15:1(9Z)); PG(15:1(11Z)/15:1(9Z)); Glycerone phosphate

Pathway: Cardiolipin Biosynthesis CL(15:1(11Z)/15:1(9Z)/16:0/18:1(9Z)) (PW011936)